A KEGG organism pathway
Organism: Streptomyces olivoreticuli (Prokaryotes > Bacteria > Actinomycetota > Streptomyces)
Derived from the reference map by orthology, which does not show that the pathway is active here.

Reaction sequence 1
(1) beta-D-Glucose 6-phosphate => D-Glucono-1,5-lactone 6-phosphate. beta-D-Glucose 6-phosphate + NADP+ <=> D-Glucono-1,5-lactone 6-phosphate + NADPH + H+ (R02736, EC 1.1.1.363, 1.1.1.49). Catalysed by glucose-6-phosphate 1-dehydrogenase: zwf (QZH56_27645). Alternatively: beta-D-Glucose 6-phosphate + NAD+ <=> D-Glucono-1,5-lactone 6-phosphate + NADH + H+ (R10907, EC 1.1.1.363). Catalysed by glucose-6-phosphate 1-dehydrogenase: zwf.
(2) D-Glucono-1,5-lactone 6-phosphate => 6-Phospho-D-gluconate. D-Glucono-1,5-lactone 6-phosphate + H2O <=> 6-Phospho-D-gluconate (R02035, EC 3.1.1.31). Catalysed by 6-phosphogluconolactonase: pgl (QZH56_27635).
(3) 6-Phospho-D-gluconate => D-Ribulose 5-phosphate. 6-Phospho-D-gluconate + NADP+ <=> D-Ribulose 5-phosphate + CO2 + NADPH + H+ (R01528, EC 1.1.1.44). Catalysed by 6-phosphogluconate dehydrogenase: gndA (QZH56_02650), gnd (QZH56_17770). Alternatively: 6-Phospho-D-gluconate + NAD+ <=> D-Ribulose 5-phosphate + CO2 + NADH + H+ (R10221, EC 1.1.1.343). Catalysed by 6-phosphogluconate dehydrogenase: gndA, gnd.
(4) D-Ribulose 5-phosphate <=> D-Xylulose 5-phosphate (R01529, EC 5.1.3.1). Catalysed by ribulose-phosphate 3-epimerase: rpe (QZH56_30155).
(5) From the product of step 3: D-Ribulose 5-phosphate <=> D-Ribose 5-phosphate. D-Ribose 5-phosphate <=> D-Ribulose 5-phosphate (R01056, EC 5.3.1.6). Catalysed by ribose 5-phosphate isomerase B: QZH56_24075.
(6) D-Ribose 5-phosphate + D-Xylulose 5-phosphate <=> Sedoheptulose 7-phosphate + D-Glyceraldehyde 3-phosphate. Sedoheptulose 7-phosphate + D-Glyceraldehyde 3-phosphate <=> D-Ribose 5-phosphate + D-Xylulose 5-phosphate (R01641, EC 2.2.1.1). Catalysed by transketolase: QZH56_04665, QZH56_15310, QZH56_15315, tkt (QZH56_27655).
(7) Sedoheptulose 7-phosphate + D-Glyceraldehyde 3-phosphate <=> D-Erythrose 4-phosphate + D-Fructose 6-phosphate (R08575, EC 2.2.1.2). Catalysed by transaldolase: tal (QZH56_27650).
(8) D-Erythrose 4-phosphate + D-Xylulose 5-phosphate <=> D-Fructose 6-phosphate + D-Glyceraldehyde 3-phosphate. D-Fructose 6-phosphate + D-Glyceraldehyde 3-phosphate <=> D-Erythrose 4-phosphate + D-Xylulose 5-phosphate (R01067, EC 2.2.1.1). Catalysed by transketolase: QZH56_04665, QZH56_15310, QZH56_15315, tkt.
(9) D-Fructose 6-phosphate <=> alpha-D-Glucose 6-phosphate. alpha-D-Glucose 6-phosphate <=> D-Fructose 6-phosphate (R13199, EC 5.3.1.9). Catalysed by glucose-6-phosphate isomerase: pgi (QZH56_27630).
(10) alpha-D-Glucose 6-phosphate <=> beta-D-Glucose 6-phosphate (R02739, EC 5.3.1.9). Catalysed by glucose-6-phosphate isomerase: pgi.

Reaction sequence 2
(1) alpha-D-Glucose => alpha-D-Glucose 6-phosphate. ATP + alpha-D-Glucose <=> ADP + alpha-D-Glucose 6-phosphate (R01786, EC 2.7.1.2). Catalysed by glucokinase: QZH56_02760, QZH56_05910, QZH56_13405, QZH56_26795. Alternatively: Polyphosphate + alpha-D-Glucose <=> Polyphosphate + alpha-D-Glucose 6-phosphate (R02189, EC 2.7.1.63). Catalysed by polyphosphate glucokinase: QZH56_11280.
(2) alpha-D-Glucose 6-phosphate <=> D-Fructose 6-phosphate. Reaction R13199 (pgi), as in step 9 of reaction sequence 1.
(3) D-Fructose 6-phosphate => D-Fructose 1,6-bisphosphate. ATP + D-Fructose 6-phosphate <=> ADP + D-Fructose 1,6-bisphosphate (R00756, EC 2.7.1.11). Catalysed by ATP-dependent phosphofructokinase / diphosphate-dependent phosphofructokinase: QZH56_09520, QZH56_26830, QZH56_31950.
(4) D-Fructose 1,6-bisphosphate <=> Glycerone phosphate + D-Glyceraldehyde 3-phosphate (R01068, EC 4.1.2.13). Catalysed by fructose-bisphosphate aldolase, class II: QZH56_13420, fbaA (QZH56_18850).
(5) Glycerone phosphate <=> D-Glyceraldehyde 3-phosphate. D-Glyceraldehyde 3-phosphate <=> Glycerone phosphate (R01015, EC 5.3.1.1). Catalysed by triosephosphate isomerase (TIM): tpiA (QZH56_27610).
(6) D-Glyceraldehyde 3-phosphate <=> 3-Phospho-D-glyceroyl phosphate. D-Glyceraldehyde 3-phosphate + Orthophosphate + NAD+ <=> 3-Phospho-D-glyceroyl phosphate + NADH + H+ (R01061, EC 1.2.1.12). Catalysed by glyceraldehyde 3-phosphate dehydrogenase (phosphorylating): gap (QZH56_27600), QZH56_34575.
(7) 3-Phospho-D-glyceroyl phosphate <=> 3-Phospho-D-glycerate. ATP + 3-Phospho-D-glycerate <=> ADP + 3-Phospho-D-glyceroyl phosphate (R01512, EC 2.7.2.3). Catalysed by phosphoglycerate kinase: QZH56_27605.
(8) 3-Phospho-D-glycerate <=> 2-Phospho-D-glycerate. 2-Phospho-D-glycerate <=> 3-Phospho-D-glycerate (R01518, EC 5.4.2.11). Catalysed by 2,3-bisphosphoglycerate-dependent phosphoglycerate mutase: QZH56_13665.
(9) 2-Phospho-D-glycerate <=> Phosphoenolpyruvate. 2-Phospho-D-glycerate <=> Phosphoenolpyruvate + H2O (R00658, EC 4.2.1.11). Catalysed by enolase 1/2/3: eno (QZH56_21915).
(10) Phosphoenolpyruvate => Pyruvate. ATP + Pyruvate <=> ADP + Phosphoenolpyruvate (R00200, EC 2.7.1.40). Catalysed by pyruvate kinase: pyk (QZH56_09535), pyk (QZH56_27365).

Reaction sequence 3
(1) Acetyl-CoA + Oxaloacetate <=> Citrate. Citrate + CoA <=> Acetyl-CoA + H2O + Oxaloacetate (R00351, EC 2.3.3.1). Catalysed by citrate synthase: QZH56_07565, QZH56_07570, QZH56_12910, QZH56_23570.
(2) Citrate => Isocitrate. Citrate <=> cis-Aconitate + H2O (R01325, EC 4.2.1.3). Catalysed by aconitate hydratase A / 2-methylisocitrate dehydratase: acnA (QZH56_06880). Then: Isocitrate <=> cis-Aconitate + H2O (R01900, EC 4.2.1.3). Catalysed by aconitate hydratase A / 2-methylisocitrate dehydratase: acnA. Alternatively: Citrate <=> Isocitrate (R01324, EC 4.2.1.3). Catalysed by aconitate hydratase A / 2-methylisocitrate dehydratase: acnA.
(3) Isocitrate => 2-Oxoglutarate. Isocitrate + NADP+ <=> Oxalosuccinate + NADPH + H+ (R01899, EC 1.1.1.42). Catalysed by isocitrate dehydrogenase: QZH56_12580, QZH56_29570. Then: Oxalosuccinate <=> 2-Oxoglutarate + CO2 (R00268, EC 1.1.1.42). Catalysed by isocitrate dehydrogenase: QZH56_12580, QZH56_29570. Alternatively: Isocitrate + NADP+ <=> 2-Oxoglutarate + CO2 + NADPH + H+ (R00267, EC 1.1.1.42). Catalysed by isocitrate dehydrogenase: QZH56_12580, QZH56_29570.
(4) 2-Oxoglutarate + Enzyme N6-(lipoyl)lysine => [Dihydrolipoyllysine-residue succinyltransferase] S-succinyldihydrolipoyllysine. 2-Oxoglutarate + Thiamin diphosphate <=> 3-Carboxy-1-hydroxypropyl-ThPP + CO2 (R00621, EC 1.2.4.2). Catalysed by multifunctional 2-oxoglutarate metabolism enzyme: QZH56_10125. Then: 3-Carboxy-1-hydroxypropyl-ThPP + Enzyme N6-(lipoyl)lysine <=> [Dihydrolipoyllysine-residue succinyltransferase] S-succinyldihydrolipoyllysine + Thiamin diphosphate (R03316, EC 1.2.4.2). Catalysed by multifunctional 2-oxoglutarate metabolism enzyme: QZH56_10125. Alternatively: 2-Oxoglutarate + Enzyme N6-(lipoyl)lysine <=> [Dihydrolipoyllysine-residue succinyltransferase] S-succinyldihydrolipoyllysine + CO2 (R01700, EC 1.2.4.2). Catalysed by multifunctional 2-oxoglutarate metabolism enzyme: QZH56_10125.
(5) [Dihydrolipoyllysine-residue succinyltransferase] S-succinyldihydrolipoyllysine => Succinyl-CoA + Enzyme N6-(dihydrolipoyl)lysine. Succinyl-CoA + Enzyme N6-(dihydrolipoyl)lysine <=> CoA + [Dihydrolipoyllysine-residue succinyltransferase] S-succinyldihydrolipoyllysine (R02570, EC 2.3.1.61). Catalysed by multifunctional 2-oxoglutarate metabolism enzyme: QZH56_10125.
(6) Enzyme N6-(dihydrolipoyl)lysine => Enzyme N6-(lipoyl)lysine. Enzyme N6-(dihydrolipoyl)lysine + NAD+ <=> Enzyme N6-(lipoyl)lysine + NADH + H+ (R07618, EC 1.8.1.4). Catalysed by dihydrolipoyl dehydrogenase: lpdA (QZH56_26560).
  Alternative to steps 4-5: 2-Oxoglutarate <=> Succinyl-CoA. 2 Reduced ferredoxin + Succinyl-CoA + CO2 + 2 H+ <=> 2 Oxidized ferredoxin + 2-Oxoglutarate + CoA (R01197, EC 1.2.7.11, 1.2.7.3). Catalysed by 2-oxoglutarate/2-oxoacid ferredoxin oxidoreductase subunit alpha: QZH56_19855; 2-oxoglutarate/2-oxoacid ferredoxin oxidoreductase subunit beta: QZH56_19850.
(7) Succinyl-CoA <=> Succinate. ATP + Succinate + CoA <=> ADP + Orthophosphate + Succinyl-CoA (R00405, EC 6.2.1.5). Catalysed by succinyl-CoA synthetase alpha subunit: sucD (QZH56_12620); succinyl-CoA synthetase beta subunit: sucC (QZH56_12625).
(8) Succinate <=> Fumarate. Quinone + Succinate <=> Hydroquinone + Fumarate (R02164, EC 1.3.5.1). Catalysed by succinate dehydrogenase flavoprotein subunit: QZH56_11220, sdhA (QZH56_12455), QZH56_23690; succinate dehydrogenase iron-sulfur subunit: QZH56_11225, QZH56_12460, QZH56_23685; succinate dehydrogenase cytochrome b subunit: sdhC (QZH56_12445), QZH56_23695; succinate dehydrogenase membrane anchor subunit: QZH56_12450.
(9) Fumarate <=> (S)-Malate. (S)-Malate <=> Fumarate + H2O (R01082, EC 4.2.1.2). Catalysed by fumarate hydratase, class I: QZH56_11330; fumarate hydratase, class II: QZH56_11340.
(10) (S)-Malate <=> Oxaloacetate. (S)-Malate + NAD+ <=> Oxaloacetate + NADH + H+ (R00342, EC 1.1.1.37). Catalysed by malate dehydrogenase: QZH56_12570.

Reaction sequence 4
(1) Acetyl-CoA + Oxaloacetate <=> Citrate. Reaction R00351 (QZH56_07565, QZH56_07570, QZH56_12910, QZH56_23570), as in step 1 of reaction sequence 3.
(2) Citrate => cis-Aconitate. Reaction R01325 (acnA), as in step 2 of reaction sequence 3.
(3) cis-Aconitate => Isocitrate. Reaction R01900 (acnA), as in step 2 of reaction sequence 3.
(4) Isocitrate => Glyoxylate. Isocitrate <=> Succinate + Glyoxylate (R00479, EC 4.1.3.1). Catalysed by isocitrate/methylisocitrate lyase: aceA (QZH56_02355).
(5) Acetyl-CoA + Glyoxylate <=> (S)-Malate. (S)-Malate + CoA <=> Acetyl-CoA + H2O + Glyoxylate (R00472, EC 2.3.3.9). Catalysed by malate synthase: aceB (QZH56_06050).
(6) (S)-Malate <=> Oxaloacetate. Reaction R00342 (QZH56_12570), as in step 10 of reaction sequence 3.

Reaction sequence 5
(1) Glycine + Lipoylprotein <=> [Protein]-S8-aminomethyldihydrolipoyllysine + CO2 (R03425, EC 1.4.4.2). Catalysed by glycine cleavage system P protein (glycine dehydrogenase): gcvP (QZH56_31280).
(2) [Protein]-S8-aminomethyldihydrolipoyllysine + Tetrahydrofolate <=> Dihydrolipoylprotein + 5,10-Methylenetetrahydrofolate + Ammonia (R04125, EC 2.1.2.10). Catalysed by glycine cleavage system T protein (aminomethyltransferase): gcvT (QZH56_09095).
(3) Dihydrolipoylprotein => Lipoylprotein. Dihydrolipoylprotein + NAD+ <=> Lipoylprotein + NADH + H+ (R03815, EC 1.8.1.4). Catalysed by dihydrolipoyl dehydrogenase: lpdA.
(4) From the substrate of step 2: Glycine + Tetrahydrofolate => Ammonia + 5,10-Methylenetetrahydrofolate. Glycine + Tetrahydrofolate + NAD+ <=> 5,10-Methylenetetrahydrofolate + Ammonia + CO2 + NADH + H+ (R01221, EC 1.4.1.27). Catalysed by glycine cleavage system P protein (glycine dehydrogenase): gcvP; dihydrolipoyl dehydrogenase: lpdA; glycine cleavage system T protein (aminomethyltransferase): gcvT; glycine cleavage system H protein: gcvH (QZH56_09100).

Reaction sequence 6
(1) 3-Phospho-D-glycerate => 3-Phosphonooxypyruvate. 3-Phospho-D-glycerate + NAD+ <=> 3-Phosphonooxypyruvate + NADH + H+ (R01513, EC 1.1.1.95). Catalysed by D-3-phosphoglycerate dehydrogenase / 2-oxoglutarate reductase: serA (QZH56_08940), QZH56_21255.
(2) 3-Phosphonooxypyruvate => O-Phospho-L-serine. O-Phospho-L-serine + 2-Oxoglutarate <=> 3-Phosphonooxypyruvate + L-Glutamate (R04173, EC 2.6.1.52). Catalysed by phosphoserine aminotransferase: serC (QZH56_12990).
(3) O-Phospho-L-serine => L-Serine. O-Phospho-L-serine + H2O <=> L-Serine + Orthophosphate (R00582, EC 3.1.3.3). Catalysed by phosphoserine phosphatase: QZH56_17540, serB (QZH56_28050).

Reaction sequence 7
(1) Propanoyl-CoA => (S)-Methylmalonyl-CoA. ATP + Propanoyl-CoA + HCO3- <=> ADP + Orthophosphate + (S)-Methylmalonyl-CoA (R01859, EC 6.4.1.3). Catalysed by acetyl-CoA/propionyl-CoA/long-chain acyl-CoA carboxylase, biotin carboxylase, biotin carboxyl carrier protein: QZH56_11935, QZH56_16700; propionyl-CoA/long-chain acyl-CoA carboxylase carboxyl transferase subunit: QZH56_11895; acyl-CoA carboxylase epsilon subunit: QZH56_11900.
(2) (S)-Methylmalonyl-CoA => (R)-Methylmalonyl-CoA. (R)-Methylmalonyl-CoA <=> (S)-Methylmalonyl-CoA (R02765, EC 5.1.99.1). Catalysed by methylmalonyl-CoA/ethylmalonyl-CoA epimerase: mce (QZH56_09700).
(3) (R)-Methylmalonyl-CoA <=> Succinyl-CoA (R00833, EC 5.4.99.2). Catalysed by methylmalonyl-CoA mutase: mutA (QZH56_31500), scpA (QZH56_31505); methylmalonyl-CoA mutase, N-terminal domain: QZH56_12410.

Reaction sequence 8
(1) Acetyl-CoA <=> Acetyl phosphate. Acetyl-CoA + Orthophosphate <=> CoA + Acetyl phosphate (R00230, EC 2.3.1.8). Catalysed by phosphate acetyltransferase: pta (QZH56_09525).
(2) Acetyl phosphate <=> Acetate. ATP + Acetate <=> ADP + Acetyl phosphate (R00315, EC 2.7.2.1). Catalysed by acetate kinase: QZH56_09530.

Reaction sequence 9 (genes listed for only part of it)
(1) CO2 + D-Ribulose 1,5-bisphosphate => 3-Phospho-D-glycerate. Reaction R00024. No gene is listed for this step.
(2) 3-Phospho-D-glycerate <=> 3-Phospho-D-glyceroyl phosphate. Reaction R01512 (QZH56_27605), as in step 7 of reaction sequence 2.
(3) 3-Phospho-D-glyceroyl phosphate <=> D-Glyceraldehyde 3-phosphate. Reaction R01061 (gap, QZH56_34575), as in step 6 of reaction sequence 2.
(4) D-Glyceraldehyde 3-phosphate <=> Glycerone phosphate. Reaction R01015 (tpiA), as in step 5 of reaction sequence 2.
(5) D-Glyceraldehyde 3-phosphate + Glycerone phosphate <=> D-Fructose 1,6-bisphosphate. Reaction R01068 (QZH56_13420, fbaA), as in step 4 of reaction sequence 2.
(6) D-Fructose 1,6-bisphosphate => D-Fructose 6-phosphate. D-Fructose 1,6-bisphosphate + H2O <=> D-Fructose 6-phosphate + Orthophosphate (R00762, EC 3.1.3.11). Catalysed by fructose-1,6-bisphosphatase II: glpX (QZH56_11315).
(7) D-Fructose 6-phosphate + D-Glyceraldehyde 3-phosphate <=> D-Erythrose 4-phosphate + D-Xylulose 5-phosphate. Reaction R01067 (QZH56_04665, QZH56_15310, QZH56_15315, tkt), as in step 8 of reaction sequence 1.
(8) D-Erythrose 4-phosphate + Glycerone phosphate => Sedoheptulose 1,7-bisphosphate. Sedoheptulose 1,7-bisphosphate <=> Glycerone phosphate + D-Erythrose 4-phosphate (R01829, EC 4.1.2.13). Catalysed by fructose-bisphosphate aldolase, class II: QZH56_13420, fbaA.
(9) From the product of step 7: D-Erythrose 4-phosphate + D-Fructose 6-phosphate <=> Sedoheptulose 7-phosphate + D-Glyceraldehyde 3-phosphate. Reaction R08575 (tal), as in step 7 of reaction sequence 1.
(10) From the product of step 8: Sedoheptulose 1,7-bisphosphate => Sedoheptulose 7-phosphate. Reaction R01845. No gene is listed for this step.
(11) Sedoheptulose 7-phosphate + D-Glyceraldehyde 3-phosphate <=> D-Ribose 5-phosphate + D-Xylulose 5-phosphate. Reaction R01641 (QZH56_04665, QZH56_15310, QZH56_15315, tkt), as in step 6 of reaction sequence 1.
(12) D-Ribose 5-phosphate <=> D-Ribulose 5-phosphate. Reaction R01056 (QZH56_24075), as in step 5 of reaction sequence 1.
(13) From the product of step 11: D-Xylulose 5-phosphate <=> D-Ribulose 5-phosphate. Reaction R01529 (rpe), as in step 4 of reaction sequence 1.
(14) D-Ribulose 5-phosphate => D-Ribulose 1,5-bisphosphate. Reaction R01523. No gene is listed for this step.

Reaction sequence 10 (genes listed for only part of it)
(1) Acetyl-CoA <=> Pyruvate. 2 Reduced ferredoxin + Acetyl-CoA + CO2 + 2 H+ <=> 2 Oxidized ferredoxin + Pyruvate + CoA (R01196, EC 1.2.7.11). Catalysed by 2-oxoglutarate/2-oxoacid ferredoxin oxidoreductase subunit alpha: QZH56_19855; 2-oxoglutarate/2-oxoacid ferredoxin oxidoreductase subunit beta: QZH56_19850.
(2) Pyruvate => Phosphoenolpyruvate. ATP + Pyruvate + Orthophosphate <=> AMP + Phosphoenolpyruvate + Diphosphate (R00206, EC 2.7.9.1). Catalysed by pyruvate, orthophosphate dikinase: QZH56_02620, ppdK (QZH56_25030).
(3) Phosphoenolpyruvate => Oxaloacetate. Orthophosphate + Oxaloacetate <=> H2O + Phosphoenolpyruvate + CO2 (R00345, EC 4.1.1.31). Catalysed by phosphoenolpyruvate carboxylase: ppc (QZH56_21750).
(4) Oxaloacetate <=> (S)-Malate. Reaction R00342 (QZH56_12570), as in step 10 of reaction sequence 3.
(5) (S)-Malate <=> Fumarate. Reaction R01082 (QZH56_11330, QZH56_11340), as in step 9 of reaction sequence 3.
(6) Fumarate <=> Succinate. Reaction R02164 (QZH56_11220, sdhA, QZH56_23690, QZH56_11225, QZH56_12460, QZH56_23685, sdhC, QZH56_23695, QZH56_12450), as in step 8 of reaction sequence 3.
(7) Succinate <=> Succinyl-CoA. Reaction R00405 (sucD, sucC), as in step 7 of reaction sequence 3.
(8) Succinyl-CoA <=> 2-Oxoglutarate. Reaction R01197 (QZH56_19855, QZH56_19850), as in the alternative to steps 4-5 of reaction sequence 3.
(9) 2-Oxoglutarate <=> Isocitrate. Reaction R00267 (QZH56_12580, QZH56_29570), as in step 3 of reaction sequence 3.
(10) Isocitrate => cis-Aconitate. Reaction R01900 (acnA), as in step 2 of reaction sequence 3.
(11) cis-Aconitate => Citrate. Reaction R01325 (acnA), as in step 2 of reaction sequence 3.
(12) Citrate => (3S)-Citryl-CoA. Reaction R01322. No gene is listed for this step.
(13) (3S)-Citryl-CoA => Oxaloacetate + Acetyl-CoA. Reaction R00354. No gene is listed for this step.

Reaction sequence 11 (genes listed for only part of it)
(1) D-Gluconic acid => 2-Dehydro-3-deoxy-D-gluconate. Reaction R01538. No gene is listed for this step.
(2) 2-Dehydro-3-deoxy-D-gluconate => 2-Dehydro-3-deoxy-6-phospho-D-gluconate. ATP + 2-Dehydro-3-deoxy-D-gluconate <=> ADP + 2-Dehydro-3-deoxy-6-phospho-D-gluconate (R01541, EC 2.7.1.45). Catalysed by 2-dehydro-3-deoxygluconokinase: QZH56_11555.
(3) 2-Dehydro-3-deoxy-6-phospho-D-gluconate <=> D-Glyceraldehyde 3-phosphate + Pyruvate (R05605, EC 4.1.2.14). Catalysed by 2-dehydro-3-deoxyphosphogluconate aldolase / (4S)-4-hydroxy-2-oxoglutarate aldolase: QZH56_25965.
(4) D-Glyceraldehyde 3-phosphate <=> 3-Phospho-D-glyceroyl phosphate. Reaction R01061 (gap, QZH56_34575), as in step 6 of reaction sequence 2.
(5) 3-Phospho-D-glyceroyl phosphate <=> 3-Phospho-D-glycerate. Reaction R01512 (QZH56_27605), as in step 7 of reaction sequence 2.

Further reactions
  Acetyl-CoA => Malonyl-CoA. ATP + Acetyl-CoA + HCO3- <=> ADP + Orthophosphate + Malonyl-CoA (R00742, EC 6.4.1.2). Catalysed by acetyl-CoA/propionyl-CoA/long-chain acyl-CoA carboxylase, biotin carboxylase, biotin carboxyl carrier protein: QZH56_11935, QZH56_16700.
  3-Hydroxypropionyl-CoA => Propenoyl-CoA. 3-Hydroxypropionyl-CoA <=> Propenoyl-CoA + H2O (R03045, EC 4.2.1.17). Catalysed by 3-hydroxyacyl-CoA dehydrogenase / enoyl-CoA hydratase / 3-hydroxybutyryl-CoA epimerase: QZH56_05010.
  Crotonoyl-CoA <=> (S)-3-Hydroxybutanoyl-CoA. (S)-3-Hydroxybutanoyl-CoA <=> Crotonoyl-CoA + H2O (R03026, EC 4.2.1.17). Catalysed by 3-hydroxyacyl-CoA dehydrogenase / enoyl-CoA hydratase / 3-hydroxybutyryl-CoA epimerase: QZH56_05010.
  (S)-3-Hydroxybutanoyl-CoA <=> Acetoacetyl-CoA. (S)-3-Hydroxybutanoyl-CoA + NAD+ <=> Acetoacetyl-CoA + NADH + H+ (R01975, EC 1.1.1.35). Catalysed by 3-hydroxyacyl-CoA dehydrogenase / enoyl-CoA hydratase / 3-hydroxybutyryl-CoA epimerase: QZH56_05010.
  Acetoacetyl-CoA <=> Acetyl-CoA. 2 Acetyl-CoA <=> CoA + Acetoacetyl-CoA (R00238, EC 2.3.1.16, 2.3.1.9). Catalysed by acetyl-CoA C-acetyltransferase: QZH56_00185, QZH56_03660, QZH56_05015, QZH56_09695, QZH56_21980, QZH56_25685, QZH56_32320.
  Crotonoyl-CoA => (2S)-Ethylmalonyl-CoA. (2S)-Ethylmalonyl-CoA + NADP+ <=> Crotonoyl-CoA + CO2 + NADPH + H+ (R09291, EC 1.3.1.85). Catalysed by crotonyl-CoA carboxylase/reductase: ccrA (QZH56_02945), ccrA (QZH56_07025).
  (2S)-Ethylmalonyl-CoA <=> (2R)-Ethylmalonyl-CoA (R09979, EC 5.1.99.1). Catalysed by methylmalonyl-CoA/ethylmalonyl-CoA epimerase: mce.
  (2R)-Ethylmalonyl-CoA <=> (2S)-Methylsuccinyl-CoA (R09292, EC 5.4.99.63). Catalysed by ethylmalonyl-CoA mutase: QZH56_05545.
  Hydrogen peroxide => Oxygen. 2 Hydrogen peroxide <=> Oxygen + 2 H2O (R00009, EC 1.11.1.6). Catalysed by catalase: QZH56_10620, QZH56_11360, QZH56_17040.
  Glycine => L-Serine. 5,10-Methylenetetrahydrofolate + Glycine + H2O <=> Tetrahydrofolate + L-Serine (R00945, EC 2.1.2.1). Catalysed by glycine hydroxymethyltransferase: glyA (QZH56_09105), glyA (QZH56_09855).
  (S)-Malate <=> Pyruvate. (S)-Malate + NAD+ <=> Pyruvate + CO2 + NADH + H+ (R00214, EC 1.1.1.38). Catalysed by malate dehydrogenase (oxaloacetate-decarboxylating): QZH56_10195, QZH56_22610.
  5,10-Methylenetetrahydromethanopterin => 5-Methyl-5,6,7,8-tetrahydromethanopterin. 5,10-Methylenetetrahydromethanopterin + Reduced coenzyme F420 <=> 5-Methyl-5,6,7,8-tetrahydromethanopterin + Coenzyme F420 (R04464, EC 1.5.98.2). Catalysed by 5,10-methylenetetrahydromethanopterin reductase: QZH56_33460.
  Acetate => Acetyl-CoA. ATP + Acetate + CoA <=> AMP + Diphosphate + Acetyl-CoA (R00235, EC 6.2.1.1). Catalysed by acetyl-CoA synthetase: QZH56_06165, acs (QZH56_15925).
  10-Formyltetrahydrofolate => 5,10-Methenyltetrahydrofolate. 5,10-Methenyltetrahydrofolate + H2O <=> 10-Formyltetrahydrofolate + H+ (R01655, EC 3.5.4.9). Catalysed by methylenetetrahydrofolate dehydrogenase (NADP+) / methenyltetrahydrofolate cyclohydrolase: QZH56_12590.
  5,10-Methenyltetrahydrofolate => 5,10-Methylenetetrahydrofolate. 5,10-Methylenetetrahydrofolate + NADP+ <=> 5,10-Methenyltetrahydrofolate + NADPH (R01220, EC 1.5.1.5). Catalysed by methylenetetrahydrofolate dehydrogenase (NADP+) / methenyltetrahydrofolate cyclohydrolase: QZH56_12590.
  5,10-Methylenetetrahydrofolate => 5-Methyltetrahydrofolate. 5-Methyltetrahydrofolate + NAD+ <=> 5,10-Methylenetetrahydrofolate + NADH + H+ (R07168, EC 1.5.1.54). Catalysed by methylenetetrahydrofolate reductase (NADH): metF (QZH56_26900).
  Propanoyl-CoA => Propenoyl-CoA. Propanoyl-CoA + Oxygen <=> Propenoyl-CoA + Hydrogen peroxide (R12356, EC 1.3.3.6). Catalysed by acyl-CoA oxidase: QZH56_01865, QZH56_34175.
  3-Oxopropanoate => Acetyl-CoA. 3-Oxopropanoate + CoA + NAD+ <=> Acetyl-CoA + CO2 + NADH + H+ (R00705, EC 1.2.1.18, 1.2.1.27). Catalysed by malonate-semialdehyde dehydrogenase (acetylating) / methylmalonate-semialdehyde dehydrogenase: QZH56_23625.
  3-Oxopropanoate => Acetyl-CoA. 3-Oxopropanoate + CoA + NADP+ <=> Acetyl-CoA + CO2 + NADPH + H+ (R00706, EC 1.2.1.18). Catalysed by malonate-semialdehyde dehydrogenase (acetylating) / methylmalonate-semialdehyde dehydrogenase: QZH56_23625.
  O-Acetyl-L-serine + Hydrogen sulfide => L-Cysteine. O-Acetyl-L-serine + Hydrogen sulfide <=> L-Cysteine + Acetate (R00897, EC 2.5.1.47). Catalysed by cysteine synthase: QZH56_02685.
  D-Ribose 5-phosphate <=> 5-Phospho-alpha-D-ribose 1-diphosphate. ATP + D-Ribose 5-phosphate <=> AMP + 5-Phospho-alpha-D-ribose 1-diphosphate (R01049, EC 2.7.6.1). Catalysed by ribose-phosphate pyrophosphokinase: QZH56_21765.
  (Z)-But-2-ene-1,2,3-tricarboxylate <=> (2S,3R)-3-Hydroxybutane-1,2,3-tricarboxylate. (2S,3R)-3-Hydroxybutane-1,2,3-tricarboxylate <=> (Z)-But-2-ene-1,2,3-tricarboxylate + H2O (R04425, EC 4.2.1.99). Catalysed by aconitate hydratase A / 2-methylisocitrate dehydratase: acnA.
  Pyruvate => Acetyl-CoA. Pyruvate + CoA + NAD+ <=> Acetyl-CoA + CO2 + NADH + H+ (R00209, EC 1.2.1.104). Catalysed by pyruvate dehydrogenase E1 component: aceE (QZH56_25475), aceE (QZH56_33185); dihydrolipoyl dehydrogenase: lpdA; pyruvate dehydrogenase E2 component (dihydrolipoyllysine-residue acetyltransferase): sucB (QZH56_26555).
  Butanoyl-CoA => Crotonoyl-CoA. Butanoyl-CoA + FAD <=> FADH2 + Crotonoyl-CoA (R01175, EC 1.3.3.6). Catalysed by acyl-CoA oxidase: QZH56_01865, QZH56_34175.
  Crotonoyl-CoA => Butanoyl-CoA. Butanoyl-CoA + NADP+ <=> Crotonoyl-CoA + NADPH + H+ (R09738, EC 1.3.1.86). Catalysed by crotonyl-CoA reductase: ccrA (QZH56_05540).
  (S)-3-Hydroxybutanoyl-CoA <=> Acetoacetyl-CoA. (S)-3-Hydroxybutanoyl-CoA + NADP+ <=> Acetoacetyl-CoA + NADPH + H+ (R01976, EC 1.1.1.157). Catalysed by 3-hydroxybutyryl-CoA dehydrogenase: QZH56_02360, QZH56_05530, QZH56_09770, QZH56_18270, QZH56_29500.
  2-Oxoglutarate => Succinyl-CoA. 2-Oxoglutarate + CoA + NAD+ <=> Succinyl-CoA + CO2 + NADH + H+ (R08549, EC 1.2.1.105). Catalysed by dihydrolipoyl dehydrogenase: lpdA; multifunctional 2-oxoglutarate metabolism enzyme: QZH56_10125.
  alpha-D-Glucose 6-phosphate <=> beta-D-Fructose 6-phosphate (R02740, EC 5.3.1.9). Catalysed by glucose-6-phosphate isomerase: pgi.
  L-Serine => Ammonia + Pyruvate. L-Serine <=> Pyruvate + Ammonia (R00220, EC 4.3.1.17, 4.3.1.19). Catalysed by L-serine dehydratase: QZH56_09165; threonine dehydratase: ilvA (QZH56_11675), QZH56_33845.
  D-Gluconic acid => 6-Phospho-D-gluconate. ATP + D-Gluconic acid <=> ADP + 6-Phospho-D-gluconate (R01737, EC 2.7.1.12). Catalysed by gluconokinase: QZH56_12205.
  Formaldehyde => Formate. S-(Hydroxymethyl)glutathione + NAD+ <=> S-Formylglutathione + NADH + H+ (R06983, EC 1.1.1.284). Catalysed by S-(hydroxymethyl)glutathione dehydrogenase / alcohol dehydrogenase: QZH56_25925, QZH56_28740.
  D-Glucono-1,5-lactone => D-Gluconic acid. D-Glucono-1,5-lactone + H2O <=> D-Gluconic acid (R01519, EC 3.1.1.17). Catalysed by gluconolactonase: QZH56_34660.

The pathway described above: Carbon metabolism - Streptomyces olivoreticuli
KEGG pathway sov01200
Class: Pathway map

Carbon metabolism is the most basic aspect of life. This map presents an overall view of central carbon metabolism, where the number of carbons is shown for each compound denoted by a circle, excluding a cofactor (CoA, CoM, THF, or THMPT) that is replaced by an asterisk. The map contains carbon utilization pathways of glycolysis (map00010), pentose phosphate pathway (map00030), and citrate cycle (map00020), and six known carbon fixation pathways (map00710 and map00720) as well as some pathways of methane metabolism (map00680). The six carbon fixation pathways are: (1) reductive pentose phosphate cycle (Calvin cycle) in plants and cyanobacteria that perform oxygenic photosynthesis, (2) reductive citrate cycle in photosynthetic green sulfur bacteria and some chemolithoautotrophs, (3) 3-hydroxypropionate bi-cycle in photosynthetic green nonsulfur bacteria, two variants of 4-hydroxybutyrate pathways in Crenarchaeota called (4) hydroxypropionate-hydroxybutyrate cycle and (5) dicarboxylate-hydroxybutyrate cycle, and (6) reductive acetyl-CoA pathway in methanogenic bacteria.

Modules complete in this genome
  Serine biosynthesis, glycerate-3P => serine (M00020)
  Citrate cycle, first carbon oxidation, oxaloacetate => 2-oxoglutarate (M00010)
  Citrate cycle, second carbon oxidation, 2-oxoglutarate => oxaloacetate (M00011)
  Glyoxylate cycle (M00012)
  Glycolysis, core module involving three-carbon compounds (M00002)
  Pentose phosphate pathway (Pentose phosphate cycle) (M00004)
  PRPP biosynthesis, ribose-5P => PRPP (M00005)
  Pentose phosphate pathway, oxidative phase, glucose-6P => ribulose-5P (M00006)
  Glycolysis (Embden-Meyerhof pathway), glucose => pyruvate (M00001)
  Pentose phosphate pathway, non-oxidative phase, fructose-6P => ribose-5P (M00007)
  Citrate cycle (TCA cycle, Krebs cycle) (M00009)
  Propanoyl-CoA metabolism, propanoyl-CoA => succinyl-CoA (M00741)
  Glycine cleavage system (M00621)
  Phosphate acetyltransferase-acetate kinase pathway, acetyl-CoA => acetate (M00579)
  CAM (Crassulacean acid metabolism), dark (M00168)
  Pyruvate oxidation, pyruvate => acetyl-CoA (M00307)
